Cardiolipin Biosynthesis CL(12:0/13:0/a-15:0/18:2(9Z,11Z)) (SMP0189696)

Organism: Homo sapiens
Category: Metabolite Pathway / Metabolic

Description
Cardiolipin (CL) is an important component of the inner mitochondrial membrane where it constitutes about 20% of the total lipid composition. It is essential for the optimal function of numerous enzymes that are involved in mitochondrial energy metabolism (Wikipedia). Cardiolipin biosynthesis occurs mainly in the mitochondria, but there also exists an alternative synthesis route for CDP-diacylglycerol that takes place in the endoplasmic reticulum. This second route may supplement this pathway. All membrane-localized enzymes are coloured dark green in the image. First, dihydroxyacetone phosphate (or glycerone phosphate) from glycolysis is used by the cytosolic enzyme glycerol-3-phosphate dehydrogenase [NAD(+)] to synthesize sn-glycerol 3-phosphate. Second, the mitochondrial outer membrane enzyme glycerol-3-phosphate acyltransferase esterifies an acyl-group to the sn-1 position of sn-glycerol 3-phosphate to form 1-acyl-sn-glycerol 3-phosphate (lysophosphatidic acid or LPA). Third, the enzyme 1-acyl-sn-glycerol-3-phosphate acyltransferase converts LPA into phosphatidic acid (PA or 1,2-diacyl-sn-glycerol 3-phosphate) by esterifying an acyl-group to the sn-2 position of the glycerol backbone. PA is then transferred to the inner mitochondrial membrane to continue cardiolipin synthesis. Fourth, magnesium-dependent phosphatidate cytidylyltransferase catalyzes the conversion of PA into CDP-diacylglycerol. Fifth, CDP-diacylglycerol--glycerol-3-phosphate 3-phosphatidyltransferase synthesizes phosphatidylglycerophosphate (PGP). Sixth, phosphatidylglycerophosphatase and protein-tyrosine phosphatase dephosphorylates PGP to form phosphatidylglycerol (PG). Last, cardiolipin synthase catalyzes the synthesis of cardiolipin by transferring a phosphatidyl group from a second CDP-diacylglycerol to PG. It requires a divalent metal cation cofactor.

Reactions among these elements
1. Dihydroxyacetone phosphate + NADH => Glycerol 3-phosphate + NAD; catalysed by Glycerol-3-phosphate dehydrogenase [NAD(+)], cytoplasmic (GPD1)
2. Lauroyl-CoA + Glycerol 3-phosphate => Coenzyme A + LysoPA(12:0/0:0); catalysed by Glycerol-3-phosphate acyltransferase (GPAM), glycerol-3-phosphate acyltransferase

Proteins
Glycerol-3-phosphate dehydrogenase [NAD(+)], cytoplasmic (GPD1, P21695); 1-Acyl-sn-glycerol-3-phosphate acyltransferase epsilon (AGPAT5, Q9NUQ2); Phosphatidate cytidylyltransferase 2 (CDS2, O95674); CDP-diacylglycerol--glycerol-3-phosphate 3-phosphatidyltransferase, mitochondrial (PGS1, Q32NB8); Phosphatidylglycerophosphatase and protein-tyrosine phosphatase 1 (PTPMT1, Q8WUK0); Cardiolipin synthase (CRLS1, Q9UJA2); Glycerol-3-phosphate acyltransferase

Genes in the diagram
GPAM

Metabolites
CDP-DG(a-15:0/18:2(9Z,11Z)); Coenzyme A; Cytidine monophosphate; Cytidine triphosphate; Dihydroxyacetone phosphate; Glycerol 3-phosphate; Hydrogen Ion; Lauroyl-CoA; LysoPA(12:0/0:0); NAD; NADH; PG(16:0/16:0); Phosphate; Pyrophosphate; Tridecanoyl-CoA; Water

References
PMID 16678169, PMID 21173190, PMID 22409430, PMID 18238778, PMID 24549054, PMID 7772607, PMID 14702039, PMID 17974005